Reactions with no subsystem in an organism or community that the file does not name (part 2 of 3)
Subsystem of S27_minglc_871_04-11-2021 (andreas-wagner-uzh/community-assembly-2022), a genome-scale metabolic model of an organism or community that the file does not name. It holds 717 reactions.

219. ijo1366_ECOLI_633_PDH
   NAD + CoA + Pyruvate -> NADH + CO2 + Acetyl-CoA  (cytosol)

220. ijo1366_ECOLI_297_GLCATr
   Acetyl-CoA + D-Glucose <-> CoA + acglc-D  (cytosol)

221. ijo1366_ECOLI_289_ACALD
   NAD + CoA + Acetaldehyde <-> NADH + Acetyl-CoA + H+  (cytosol)

222. ijo1366_ECOLI_302_CS
   H2O + Acetyl-CoA + Oxaloacetate -> CoA + H+ + Citrate  (cytosol)

223. Acetyl-CoA:N-acetylneuraminate 9-O-acetyltransferase
   Acetyl-CoA + acnam <-> CoA + N-Acetyl-9-O-acetylneuraminate  (cytosol)

224. ijo1366_ECOLI_326_ACOATA
   Acetyl-CoA + ACP <-> CoA + Acetyl-ACP  (cytosol)

225. Acetyl-CoA C-acyltransferase (octanoyl-CoA) (r)
   Acetyl-CoA + occoa <-> CoA + 3odcoa  (cytosol)

226. ijo1366_ECOLI_301_KAS15
   Acetyl-CoA + H+ + Malonyl-acyl-carrierprotein- -> CoA + CO2 + actACP  (cytosol)

227. ijo1366_ECOLI_338_3OAR40
   NADPH + H+ + actACP <-> NADP + 3haACP  (cytosol)

228. ijo1366_ECOLI_185_3HAD40
   3haACP -> H2O + but2eACP  (cytosol)

229. ijo1366_ECOLI_584_EAR40y
   NADPH + H+ + but2eACP -> NADP + Butyryl-ACP  (cytosol)

230. ijo1366_ECOLI_585_3OAS60
   H+ + Malonyl-acyl-carrierprotein- + Butyryl-ACP -> CO2 + ACP + 3-Oxohexanoyl-[acp]  (cytosol)

231. ijo1366_ECOLI_334_AACPS1
   ATP + ACP + ttdca -> PPi + AMP + myrsACP  (cytosol)

232. Acyl-(acyl carrier protein):phosphate acyltransferase (C14:0)
   Phosphate + H+ + myrsACP -> ACP + Tetradecanoyl-phosphate (n-C14:0)  (cytosol)

233. ijo1366_ECOLI_336_MCOATA
   Malonyl-CoA + ACP <-> CoA + Malonyl-acyl-carrierprotein-  (cytosol)

234. ijo1366_ECOLI_874_3OAS80
   H+ + Malonyl-acyl-carrierprotein- + Hexanoyl-ACP -> CO2 + ACP + 3-oxooctanoyl-acp  (cytosol)

235. ijo1366_ECOLI_206_UAGAAT
   uacgam + 3hmrsACP <-> ACP + u3aga  (cytosol)

236. ijo1366_ECOLI_1030_UHGADA
   H2O + u3aga -> Acetate + u3hga  (cytosol)

237. ijo1366_ECOLI_205_U23GAAT
   3hmrsACP + u3hga -> H+ + ACP + u23ga  (cytosol)

238. ijo1366_ECOLI_1029_USHD
   H2O + u23ga -> 2 H+ + ump + lipidX  (cytosol)

239. ijo1366_ECOLI_571_UMPK
   ATP + ump <-> ADP + udp  (cytosol)

240. ijo1366_ECOLI_1074_LPADSS
   u23ga + lipidX -> udp + H+ + lipidAds  (cytosol)

241. ijo1366_ECOLI_537_TDSK
   ATP + lipidAds -> ADP + H+ + 2,3,2'3'-Tetrakis(beta-hydroxymyristoyl)-D-glucosaminyl-1,6-beta-D-glucosamine 1,4'-bisphosphate  (cytosol)

242. ijo1366_ECOLI_627_MOAT
   ckdo + 2,3,2'3'-Tetrakis(beta-hydroxymyristoyl)-D-glucosaminyl-1,6-beta-D-glucosamine 1,4'-bisphosphate -> CMP + H+ + kdolipid4  (cytosol)

243. ijo1366_ECOLI_626_MOAT2
   kdolipid4 + ckdo -> CMP + H+ + kdo2lipid4  (cytosol)

244. ijo1366_ECOLI_679_EDTXS1
   ddcaACP + kdo2lipid4 -> ACP + kdo2lipid4L  (cytosol)

245. ijo1366_ECOLI_235_3OAR80
   NADPH + H+ + 3-oxooctanoyl-acp <-> NADP + 3hoctACP  (cytosol)

246. ijo1366_ECOLI_210_3HAD80
   3hoctACP -> H2O + toct2eACP  (cytosol)

247. ijo1366_ECOLI_903_EAR80x
   NADH + H+ + toct2eACP -> NAD + ocACP  (cytosol)

248. ijo1366_ECOLI_882_3OAS100
   H+ + Malonyl-acyl-carrierprotein- + ocACP -> CO2 + ACP + 3-oxodecanoyl-acp  (cytosol)

249. ijo1366_ECOLI_229_3OAR100
   NADPH + H+ + 3-oxodecanoyl-acp <-> NADP + (R)-3-Hydroxydecanoyl-[acyl-carrier protein]  (cytosol)

250. ijo1366_ECOLI_198_3HAD100
   (R)-3-Hydroxydecanoyl-[acyl-carrier protein] -> H2O + tdec2eACP  (cytosol)

251. ijo1366_ECOLI_913_EAR100y
   NADPH + H+ + tdec2eACP -> NADP + Decanoyl-ACP  (cytosol)

252. ijo1366_ECOLI_667_3OAS120
   H+ + Malonyl-acyl-carrierprotein- + Decanoyl-ACP -> CO2 + ACP + 3oddecACP  (cytosol)

253. ijo1366_ECOLI_228_3OAR120
   NADPH + H+ + 3oddecACP <-> NADP + 3hddecACP  (cytosol)

254. ijo1366_ECOLI_197_3HAD120
   3hddecACP -> H2O + tddec2eACP  (cytosol)

255. ijo1366_ECOLI_899_EAR120x
   NADH + H+ + tddec2eACP -> NAD + ddcaACP  (cytosol)

256. ijo1366_ECOLI_677_3OAS140
   H+ + Malonyl-acyl-carrierprotein- + ddcaACP -> CO2 + ACP + 3omrsACP  (cytosol)

257. ijo1366_ECOLI_233_3OAR140
   NADPH + H+ + 3omrsACP <-> NADP + 3hmrsACP  (cytosol)

258. ijo1366_ECOLI_204_3HAD140
   3hmrsACP -> H2O + tmrs2eACP  (cytosol)

259. ijo1366_ECOLI_915_EAR140y
   NADPH + H+ + tmrs2eACP -> NADP + myrsACP  (cytosol)

260. ijo1366_ECOLI_881_3OAS160
   H+ + Malonyl-acyl-carrierprotein- + myrsACP -> CO2 + ACP + 3opalmACP  (cytosol)

261. ijo1366_ECOLI_238_3OAR160
   NADPH + H+ + 3opalmACP <-> NADP + 3hpalmACP  (cytosol)

262. ijo1366_ECOLI_213_3HAD160
   3hpalmACP -> H2O + tpalm2eACP  (cytosol)

263. ijo1366_ECOLI_918_EAR160y
   NADPH + H+ + tpalm2eACP -> NADP + palmACP  (cytosol)

264. ijo1366_ECOLI_57_AGPAT160
   1-hexadecanoyl-sn-glycerol 3-phosphate + palmACP -> ACP + 1,2-dihexadecanoyl-sn-glycerol 3-phosphate  (cytosol)

265. ijo1366_ECOLI_644_DASYN160
   CTP + H+ + 1,2-dihexadecanoyl-sn-glycerol 3-phosphate -> PPi + CDP-1,2-dihexadecanoylglycerol  (cytosol)

266. ijo1366_ECOLI_601_PSSA160
   L-Serine + CDP-1,2-dihexadecanoylglycerol -> CMP + H+ + Phosphatidylserine (dihexadecanoyl, n-C16:0)  (cytosol)

267. ijo1366_ECOLI_928_PSD160
   H+ + Phosphatidylserine (dihexadecanoyl, n-C16:0) -> CO2 + Phosphatidylethanolamine (dihexadecanoyl, n-C16:0)  (cytosol)

268. ijo1366_ECOLI_842_G3PAT160
   Glycerol-3-phosphate + palmACP -> 1-hexadecanoyl-sn-glycerol 3-phosphate + ACP  (cytosol)

269. ijo1366_ECOLI_992_FA160ACPHi
   H2O + palmACP -> H+ + ACP + hdca  (cytosol)

270. ijo1366_ECOLI_90_2AGPEAT160
   2-Acyl-sn-glycero-3-phosphoethanolamine (n-C16:0) + ATP + hdca -> PPi + AMP + Phosphatidylethanolamine (dihexadecanoyl, n-C16:0)  (cytosol)

271. ijo1366_ECOLI_668_FA100ACPHi
   H2O + Decanoyl-ACP -> H+ + ACP + Decanoate  (cytosol)

272. ijo1366_ECOLI_1151_T2DECAI
   tdec2eACP <-> Cis-dec-3-enoyl-[acyl-carrier protein] (n-C10:1)  (cytosol)

273. ijo1366_ECOLI_590_3OAS121
   H+ + Malonyl-acyl-carrierprotein- + Cis-dec-3-enoyl-[acyl-carrier protein] (n-C10:1) -> 3-oxo-cis-dodec-5-enoyl-[acyl-carrier protein] + CO2 + ACP  (cytosol)

274. ijo1366_ECOLI_222_3OAR121
   3-oxo-cis-dodec-5-enoyl-[acyl-carrier protein] + NADPH + H+ -> (R)-3-hydroxy-cis-dodec-5-enoyl-[acyl-carrier protein] + NADP  (cytosol)

275. ijo1366_ECOLI_188_3HAD121
   (R)-3-hydroxy-cis-dodec-5-enoyl-[acyl-carrier protein] -> H2O + Trans-3-cis-5-dodecenoyl-[acyl-carrier protein]  (cytosol)

276. ijo1366_ECOLI_896_EAR121x
   NADH + H+ + Trans-3-cis-5-dodecenoyl-[acyl-carrier protein] -> NAD + Cis-dodec-5-enoyl-[acyl-carrier protein] (n-C12:1)  (cytosol)

277. ijo1366_ECOLI_589_3OAS141
   H+ + Malonyl-acyl-carrierprotein- + Cis-dodec-5-enoyl-[acyl-carrier protein] (n-C12:1) -> 3-oxo-cis-myristol-7-eoyl-[acyl-carrier protein] + CO2 + ACP  (cytosol)

278. ijo1366_ECOLI_223_3OAR141
   3-oxo-cis-myristol-7-eoyl-[acyl-carrier protein] + NADPH + H+ -> (R)-3-hydroxy-cis-myristol-7-eoyl-[acyl-carrier protein] + NADP  (cytosol)

279. ijo1366_ECOLI_190_3HAD141
   (R)-3-hydroxy-cis-myristol-7-eoyl-[acyl-carrier protein] -> H2O + Trans-3-cis-7-myristoleoyl-[acyl-carrier protein]  (cytosol)

280. ijo1366_ECOLI_897_EAR141x
   NADH + H+ + Trans-3-cis-7-myristoleoyl-[acyl-carrier protein] -> NAD + Cis-tetradec-7-enoyl-[acyl-carrier protein] (n-C14:1)  (cytosol)

281. ijo1366_ECOLI_1022_FA141ACPHi
   H2O + Cis-tetradec-7-enoyl-[acyl-carrier protein] (n-C14:1) -> H+ + ACP + Tetradecenoate (n-C14:1)  (cytosol)

282. ijo1366_ECOLI_108_2AGPGAT141
   2-Acyl-sn-glycero-3-phosphoglycerol (n-C14:1) + ATP + Tetradecenoate (n-C14:1) -> PPi + AMP + Phosphatidylglycerol (ditetradec-7-enoyl, n-C14:1)  (cytosol)

283. ijo1366_ECOLI_884_3OAS161
   H+ + Malonyl-acyl-carrierprotein- + Cis-tetradec-7-enoyl-[acyl-carrier protein] (n-C14:1) -> 3-oxo-cis-palm-9-eoyl-[acyl-carrier protein] + CO2 + ACP  (cytosol)

284. ijo1366_ECOLI_224_3OAR161
   3-oxo-cis-palm-9-eoyl-[acyl-carrier protein] + NADPH + H+ -> (R)-3-hydroxy-cis-palm-9-eoyl-[acyl-carrier protein] + NADP  (cytosol)

285. ijo1366_ECOLI_191_3HAD161
   (R)-3-hydroxy-cis-palm-9-eoyl-[acyl-carrier protein] -> H2O + Trans-3-cis-9-palmitoleoyl-[acyl-carrier protein]  (cytosol)

286. ijo1366_ECOLI_911_EAR161y
   NADPH + H+ + Trans-3-cis-9-palmitoleoyl-[acyl-carrier protein] -> NADP + Cis-hexadec-9-enoyl-[acyl-carrier protein] (n-C16:1)  (cytosol)

287. ijo1366_ECOLI_56_AGPAT161
   1-hexadec-9-enoyl-sn-glycerol 3-phosphate + Cis-hexadec-9-enoyl-[acyl-carrier protein] (n-C16:1) -> ACP + 1,2-dihexadec-9-enoyl-sn-glycerol 3-phosphate  (cytosol)

288. ijo1366_ECOLI_645_DASYN161
   CTP + H+ + 1,2-dihexadec-9-enoyl-sn-glycerol 3-phosphate -> PPi + CDP-1,2-dihexadec-9-enoylglycerol  (cytosol)

289. ijo1366_ECOLI_598_PSSA161
   L-Serine + CDP-1,2-dihexadec-9-enoylglycerol -> CMP + H+ + Phosphatidylserine (dihexadec-9-enoyl, n-C16:1)  (cytosol)

290. ijo1366_ECOLI_929_PSD161
   H+ + Phosphatidylserine (dihexadec-9-enoyl, n-C16:1) -> CO2 + Phosphatidylethanolamine (dihexadec-9enoyl, n-C16:1)  (cytosol)

291. ijo1366_ECOLI_836_G3PAT161
   Glycerol-3-phosphate + Cis-hexadec-9-enoyl-[acyl-carrier protein] (n-C16:1) -> 1-hexadec-9-enoyl-sn-glycerol 3-phosphate + ACP  (cytosol)

292. ijo1366_ECOLI_844_G3PAT141
   Glycerol-3-phosphate + Cis-tetradec-7-enoyl-[acyl-carrier protein] (n-C14:1) -> 1-tetradec-7-enoyl-sn-glycerol 3-phosphate + ACP  (cytosol)

293. 3-Oxo-pimeloyl-[ACP] methyl ester synthase
   H+ + Malonyl-acyl-carrierprotein- + Glutaryl-[acyl-carrier protein] methyl ester -> CO2 + ACP + 3-Oxo-pimeloyl-[acyl-carrier protein] methyl ester  (cytosol)

294. 3-Oxo-pimeloyl-[ACP] methyl ester reductase
   NADPH + H+ + 3-Oxo-pimeloyl-[acyl-carrier protein] methyl ester -> NADP + 3-Hydroxypimeloyl-[acyl-carrier protein] methyl ester  (cytosol)

295. 3-Oxo-pimeloyl-[ACP] methyl ester dehydratase
   3-Hydroxypimeloyl-[acyl-carrier protein] methyl ester -> H2O + Enoylpimeloyl-[acyl-carrier protein] methyl ester  (cytosol)

296. Enoylpimeloyl-[ACP] methyl ester reductase
   NADPH + H+ + Enoylpimeloyl-[acyl-carrier protein] methyl ester -> NADP + Pimeloyl-[acyl-carrier protein] methyl ester  (cytosol)

297. Pimeloyl-[ACP] methyl ester esterase
   H2O + Pimeloyl-[acyl-carrier protein] methyl ester -> meoh + Pimeloyl-[acyl-carrier protein]  (cytosol)

298. 8-amino-7-oxononanoate synthase
   L-Alanine + Pimeloyl-[acyl-carrier protein] -> CO2 + ACP + 8aonn  (cytosol)

299. ijo1366_ECOLI_281_AMAOTr
   S-Adenosyl-L-methionine + 8aonn <-> dann + amob  (cytosol)

300. ijo1366_ECOLI_453_DBTS
   ATP + CO2 + dann -> ADP + Phosphate + 3 H+ + dtbt  (cytosol)

301. ECOLI_395_BTS4
   S-Adenosyl-L-methionine + S + dtbt -> L-Methionine + H+ + btn + dad-5  (cytosol)

302. L-Methionine:glyoxylate aminotransferase
   glx + L-Methionine <-> Glycine + 4-methylthio 2-oxobutyrate  (cytosol)

303. ijo1366_ECOLI_506_PRAGSr
   ATP + Glycine + 5-Phosphoribosylamine <-> ADP + Phosphate + H+ + gar  (cytosol)

304. ijo1366_ECOLI_487_GART
   ATP + for + gar -> ADP + Phosphate + H+ + fgam  (cytosol)

305. ijo1366_ECOLI_484_PRFGS
   H2O + ATP + L-Glutamine + fgam -> ADP + Phosphate + L-Glutamate + H+ + fpram  (cytosol)

306. ijo1366_ECOLI_471_DHFS
   ATP + L-Glutamate + dhpt -> ADP + Phosphate + H+ + dhf  (cytosol)

307. ijo1366_ECOLI_691_DHFR
   NADPH + H+ + dhf <-> NADP + Tetrahydrofolate  (cytosol)

308. ijo1366_ECOLI_42_AICART
   10-Formyltetrahydrofolate + aicar <-> Tetrahydrofolate + fprica  (cytosol)

309. Formate-tetrahydrofolate ligase
   ATP + for + Tetrahydrofolate -> ADP + Phosphate + 10-Formyltetrahydrofolate  (cytosol)

310. ijo1366_ECOLI_962_MTHFC
   H2O + methf <-> H+ + 10-Formyltetrahydrofolate  (cytosol)

311. ijo1366_ECOLI_946_IMPC
   H2O + imp <-> fprica  (cytosol)

312. ijo1366_ECOLI_463_GLUCYS
   ATP + L-Glutamate + L-Cysteine -> ADP + Phosphate + H+ + glucys  (cytosol)

313. ijo1366_ECOLI_823_HSTPT
   L-Glutamate + imacp -> 2-Oxoglutarate + hisp  (cytosol)

314. ijo1366_ECOLI_367_AKGDH
   NAD + CoA + 2-Oxoglutarate -> NADH + CO2 + Succinyl-CoA  (cytosol)

315. 2-Oxoglutarate:NADP+ 2-oxidoreductase (CoA-succinylating)
   NADP + CoA + 2-Oxoglutarate <-> NADPH + CO2 + H+ + Succinyl-CoA  (cytosol)

316. ijo1366_ECOLI_370_ILETA
   2-Oxoglutarate + L-Isoleucine <-> L-Glutamate + 3mop  (cytosol)

317. ijo1366_ECOLI_821_GLUDC
   L-Glutamate + H+ -> CO2 + 4abut  (cytosol)

318. ijo1366_ECOLI_502_GLNS
   ATP + L-Glutamate + NH3 -> ADP + Phosphate + L-Glutamine + H+  (cytosol)

319. ijo1366_ECOLI_734_GF6PTA
   L-Glutamine + D-fructose-6-phosphate -> L-Glutamate + gam6p  (cytosol)

320. ijo1366_ECOLI_824_OHPBAT
   L-Glutamate + ohpb <-> 2-Oxoglutarate + 4-(Phosphonooxy)-threonine  (cytosol)

321. ijo1366_ECOLI_366_ASPTA
   2-Oxoglutarate + L-Aspartate <-> L-Glutamate + Oxaloacetate  (cytosol)

322. ijo1366_ECOLI_298_ACGS
   Acetyl-CoA + L-Glutamate -> CoA + H+ + acglu  (cytosol)

323. ijo1366_ECOLI_501_GLU5K
   ATP + L-Glutamate -> ADP + glu5p  (cytosol)

324. Malate oxidase
   O2 + L-Malate <-> H2O2 + Oxaloacetate  (cytosol)

325. ijo1366_ECOLI_368_GLUSy
   NADPH + 2-Oxoglutarate + L-Glutamine + H+ -> NADP + 2 L-Glutamate  (cytosol)

326. ijo1366_ECOLI_795_PGAMT
   gam1p <-> gam6p  (cytosol)

327. ijo1366_ECOLI_818_GLUPRT
   H2O + L-Glutamine + PRPP -> PPi + L-Glutamate + 5-Phosphoribosylamine  (cytosol)

328. ijo1366_ECOLI_497_CTPS2
   H2O + ATP + L-Glutamine + UTP -> ADP + Phosphate + L-Glutamate + CTP + 2 H+  (cytosol)

329. Ribonucleoside-triphosphate reductase (CTP) (flavodoxin)
   CTP + 2 H+ + 2 flxr -> H2O + dCTP + 2 flxso  (cytosol)

330. ijo1366_ECOLI_674_NTPP3
   H2O + dCTP -> PPi + H+ + dcmp  (cytosol)

331. ijo1366_ECOLI_672_NTD3
   H2O + dcmp -> Phosphate + Deoxycytidine  (cytosol)

332. ijo1366_ECOLI_468_CYTK2
   ATP + dcmp <-> ADP + dcdp  (cytosol)

333. ijo1366_ECOLI_673_DCTPD
   H2O + H+ + dCTP -> dutp + NH3  (cytosol)

334. Flavodoxin reductase (NADPH)
   NADPH + 2 flxso -> NADP + H+ + 2 flxr  (cytosol)

335. ECOLI_640_RNTR3c
   CTP + flxr -> H2O + dCTP + flxso  (cytosol)

336. ECOLI_759_RNTR2c
   GTP + flxr -> H2O + dGTP + flxso  (cytosol)

337. Ribonucleoside-triphosphate reductase (UTP) (flavodoxin)
   UTP + 2 H+ + 2 flxr -> H2O + dutp + 2 flxso  (cytosol)

338. ijo1366_ECOLI_648_NTP5
   H2O + CTP -> Phosphate + H+ + cdp  (cytosol)

339. ijo1366_ECOLI_452_CYTK1
   ATP + CMP <-> ADP + cdp  (cytosol)

340. ijo1366_ECOLI_451_NDPK3
   ATP + cdp <-> ADP + CTP  (cytosol)

341. ijo1366_ECOLI_650_KDOCT2
   CTP + KDO -> PPi + ckdo  (cytosol)

342. ijo1366_ECOLI_156_MEPCT
   CTP + H+ + 2me4p -> PPi + 4c2me  (cytosol)

343. ijo1366_ECOLI_252_CDPMEK
   ATP + 4c2me -> 2-phospho-4-(cytidine 5'-diphospho)-2-C-methyl-D-erythritol + ADP + H+  (cytosol)

344. ijo1366_ECOLI_171_MECDPS
   2-phospho-4-(cytidine 5'-diphospho)-2-C-methyl-D-erythritol -> CMP + 2mecdp  (cytosol)

345. ECOLI_157_MECDPDH2
   NADH + 2mecdp -> H2O + NAD + h2mb4p  (cytosol)

346. ijo1366_ECOLI_871_DMPPS
   NADH + H+ + h2mb4p -> H2O + NAD + dmpp  (cytosol)

347. ijo1366_ECOLI_707_DMATT
   ipdp + dmpp -> PPi + Geranyldiphosphate  (cytosol)

348. ijo1366_ECOLI_853_GRTT
   ipdp + Geranyldiphosphate -> PPi + Farnesyldiphosphate  (cytosol)

349. ijo1366_ECOLI_767_OCTDPS
   5 ipdp + Farnesyldiphosphate -> 5 PPi + octdp  (cytosol)

350. ijo1366_ECOLI_692_DHNAOT4
   H+ + 1-4-Dihydroxy-2-naphthoate + octdp -> 2-Demethylmenaquinol 8 + CO2 + PPi  (cytosol)

351. ijo1366_ECOLI_144_TMAOR2
   2-Demethylmenaquinol 8 + H+ + tmao -> H2O + tma + 2dmmq8  (cytosol)

352. ijo1366_ECOLI_141_AMMQLT8
   2-Demethylmenaquinol 8 + S-Adenosyl-L-methionine -> S-Adenosyl-homocysteine + H+ + Menaquinol  (cytosol)

353. S-Adenosyl-L-methionine:dimethyl-sulfide S-methyltransferase
   S-Adenosyl-L-methionine + H+ + dms <-> S-Adenosyl-homocysteine + Trimethylsulfonium  (cytosol)

354. rxn12060
   2 S-Adenosyl-L-methionine + xan <-> 2 S-Adenosyl-homocysteine + Theophylline  (cytosol)

355. ijo1366_ECOLI_360_AHCYSNS
   H2O + S-Adenosyl-homocysteine -> Adenine + rhcys  (cytosol)

356. ijo1366_ECOLI_340_ADPT
   PRPP + Adenine -> PPi + AMP  (cytosol)

357. ijo1366_ECOLI_344_PUNP1
   Phosphate + adn <-> Adenine + r1p  (cytosol)

358. ijo1366_ECOLI_662_PUNP2
   Phosphate + dad-2 <-> Adenine + deoxyribose-1-phosphate  (cytosol)

359. ijo1366_ECOLI_1060_PUNP5
   Phosphate + ins <-> HYXN + r1p  (cytosol)

360. ijo1366_ECOLI_1123_PUNP7
   Phosphate + xtsn <-> xan + r1p  (cytosol)

361. ijo1366_ECOLI_773_FRD2
   fum + Menaquinol -> Succinate + mql7  (cytosol)

362. ijo1366_ECOLI_1130_SUCDi
   Succinate + Q -> fum + QH2  (cytosol)

363. ijo1366_ECOLI_73_ADSL2r
   25aics <-> fum + aicar  (cytosol)

364. Fumarate dependent DHORD
   fum + dhor-S -> Succinate + orot  (cytosol)

365. ijo1366_ECOLI_1124_PPCSCT
   Succinate + Propionyl-CoA -> Succinyl-CoA + ppa  (cytosol)

366. ijo1366_ECOLI_1114_ORPT
   PPi + orot5p <-> PRPP + orot  (cytosol)

367. ijo1366_ECOLI_554_PRPPS
   ATP + ribose-5-phosphate <-> AMP + H+ + PRPP  (cytosol)

368. ijo1366_ECOLI_414_ANPRT
   anth + PRPP -> PPi + pran  (cytosol)

369. ijo1366_ECOLI_1125_PRAIi
   pran -> 2cpr5p  (cytosol)

370. ijo1366_ECOLI_125_IGPS
   H+ + 2cpr5p -> H2O + CO2 + 3ig3p  (cytosol)

371. ijo1366_ECOLI_33_NNDPR
   2 H+ + PRPP + quln -> CO2 + PPi + Nicotinate ribonucleotide  (cytosol)

372. ijo1366_ECOLI_519_NNATr
   ATP + H+ + Nicotinate ribonucleotide <-> PPi + dnad  (cytosol)

373. ijo1366_ECOLI_548_ATPPRT
   ATP + PRPP -> PPi + prbatp  (cytosol)

374. ijo1366_ECOLI_1009_PRATPP
   H2O + prbatp -> PPi + H+ + prbamp  (cytosol)

375. ijo1366_ECOLI_1008_PRAMPC
   H2O + prbamp -> prfp  (cytosol)

376. ijo1366_ECOLI_1126_PRMICI
   prfp <-> prlp  (cytosol)

377. ijo1366_ECOLI_819_IG3PS
   L-Glutamine + prlp -> L-Glutamate + H+ + eig3p + aicar  (cytosol)

378. ijo1366_ECOLI_729_IGPDH
   eig3p -> H2O + imacp  (cytosol)

379. ijo1366_ECOLI_36_QMO2
   2 O2 + QH2 -> 2 H+ + Q + 2 O2-  (cytosol)

380. ijo1366_ECOLI_1067_L_LACD2
   lac-L + Q -> Pyruvate + QH2  (cytosol)

381. salicylate synthase
   chor <-> Pyruvate + SALC  (cytosol)

382. ijo1366_ECOLI_445_DHDPS
   Pyruvate + aspsa -> 2 H2O + H+ + 23dhdp  (cytosol)

383. ijo1366_ECOLI_68_DHDPRy
   NADPH + H+ + 23dhdp -> NADP + thdp  (cytosol)

384. ijo1366_ECOLI_776_DXPS
   Pyruvate + H+ + DL-Glyceraldehyde 3-phosphate -> CO2 + dxyl5p  (cytosol)

385. ECOLI_462_THZPSN
   ATP + L-Tyrosine + L-Cysteine + dxyl5p -> 4hba + H2O + CO2 + PPi + AMP + L-Alanine + H+ + 4mpetz  (cytosol)

386. ijo1366_ECOLI_382_UAMAS
   ATP + L-Alanine + uamr -> ADP + Phosphate + H+ + uama  (cytosol)

387. ijo1366_ECOLI_500_UAMAGS
   ATP + glu-D + uama -> ADP + Phosphate + H+ + uamag  (cytosol)

388. ijo1366_ECOLI_79_UAAGDS
   ATP + 26dap-M + uamag -> ADP + Phosphate + H+ + ugmd  (cytosol)

389. ijo1366_ECOLI_386_UGMDDS
   ATP + alaala + ugmd -> ADP + Phosphate + H+ + UDP-N-acetylmuramoyl-L-Ala-D-gamma-Glu-6-carboxy-L-Lys-(D-Ala)2  (cytosol)

390. ijo1366_ECOLI_1161_PAPPT3
   Undecaprenylphosphate + UDP-N-acetylmuramoyl-L-Ala-D-gamma-Glu-6-carboxy-L-Lys-(D-Ala)2 -> ump + uagmda  (cytosol)

391. ijo1366_ECOLI_1156_UAGPT3
   uacgam + uagmda -> udp + H+ + uaagmda  (cytosol)

392. ijo1366_ECOLI_152_TMPPP
   H+ + 4mpetz + 2mahmp -> PPi + thmmp  (cytosol)

393. ijo1366_ECOLI_564_TMPK
   ATP + thmmp -> ADP + TPP  (cytosol)

394. alpha,beta-Dihydroxyethyl-TPP:formaldehyde glycolaldehydetransferase
   Formaldehyde + H+ + 2-(1,2-Dihydroxyethyl)-TPP <-> TPP + dha  (cytosol)

395. ijo1366_ECOLI_724_DXPRIi
   NADPH + H+ + dxyl5p -> NADP + 2me4p  (cytosol)

396. ijo1366_ECOLI_870_ACLS
   2 Pyruvate + H+ -> CO2 + alac-S  (cytosol)

397. ijo1366_ECOLI_70_KARA1
   NADP + 23dhmb <-> NADPH + H+ + alac-S  (cytosol)

398. ijo1366_ECOLI_845_GLYCTO3
   glyclt + mql7 -> glx + Menaquinol  (cytosol)

399. ijo1366_ECOLI_299_MALS
   H2O + Acetyl-CoA + glx -> CoA + H+ + L-Malate  (cytosol)

400. ijo1366_ECOLI_1077_MDH3
   L-Malate + mql7 -> Oxaloacetate + Menaquinol  (cytosol)

401. ijo1366_ECOLI_887_NADH10
   NADH + H+ + mql7 -> NAD + Menaquinol  (cytosol)

402. ijo1366_ECOLI_255_HBZOPT
   4hbz + octdp -> PPi + 3ophb  (cytosol)

403. ijo1366_ECOLI_239_OPHBDC
   H+ + 3ophb -> CO2 + 2-Octaprenylphenol  (cytosol)

404. 2-trans,6-trans-farnesyl-diphosphate 2-cis-trans-isomerase
   Farnesyldiphosphate <-> (2Z,6E)-Farnesyl diphosphate  (cytosol)

405. Undecaprenyl diphosphate synthase
   8 ipdp + Farnesyldiphosphate -> 8 PPi + udcpdp  (cytosol)

406. Undecaprenyl-diphosphatase
   H2O + udcpdp -> Phosphate + H+ + Undecaprenylphosphate  (cytosol)

407. ijo1366_ECOLI_1160_UPLA4FNT
   Undecaprenylphosphate + Uridine 5''-diphospho-{beta}-4-deoxy-4-formamido-L-arabinose -> udp + Undecaprenyl phosphate-4-amino-4-formyl-L-arabinose  (cytosol)

408. ijo1366_ECOLI_769_HEMEOS
   H2O + Heme + Farnesyldiphosphate -> PPi + Heme O C49H56FeN4O5  (cytosol)

409. ijo1366_ECOLI_642_DASYN140
   CTP + H+ + 1,2-ditetradecanoyl-sn-glycerol 3-phosphate -> PPi + CDP-1,2-ditetradecanoylglycerol  (cytosol)

410. ijo1366_ECOLI_643_DASYN141
   CTP + H+ + 1,2-ditetradec-7-enoyl-sn-glycerol 3-phosphate -> PPi + CDP-1,2-ditetradec-7-enoylglycerol  (cytosol)

411. ijo1366_ECOLI_498_GMPS2
   H2O + ATP + L-Glutamine + xmp -> PPi + AMP + L-Glutamate + 2 H+ + GMP  (cytosol)

412. ijo1366_ECOLI_513_GK1
   ATP + GMP <-> ADP + gdp  (cytosol)

413. ijo1366_ECOLI_620_ADCS
   L-Glutamine + chor -> L-Glutamate + 4adcho  (cytosol)

414. ijo1366_ECOLI_249_ADCL
   4adcho -> Pyruvate + H+ + 4abz  (cytosol)

415. Valine:(S)-3-methyl-2-oxopentanoate aminotransferase
   L-Valine + 3mop <-> 3mob + L-Isoleucine  (cytosol)

416. ijo1366_ECOLI_221_MOHMT
   H2O + 3mob + 5-10-Methylenetetrahydrofolate -> Tetrahydrofolate + 2dhp  (cytosol)

417. ijo1366_ECOLI_136_DPR
   NADPH + H+ + 2dhp -> NADP + pant-R  (cytosol)

418. ijo1366_ECOLI_378_PANTS
   ATP + ala-B + pant-R -> PPi + AMP + H+ + pnto-R  (cytosol)

419. ijo1366_ECOLI_545_PNTK
   ATP + pnto-R -> ADP + H+ + 4-phosphopantothenate  (cytosol)

420. ijo1366_ECOLI_219_IPPS
   H2O + Acetyl-CoA + 3mob -> CoA + H+ + 3c3hmp  (cytosol)

421. ijo1366_ECOLI_150_IPPMIb
   H2O + 2ippm <-> 3c3hmp  (cytosol)

422. ijo1366_ECOLI_937_HISTP
   H2O + hisp -> Phosphate + histd  (cytosol)

423. ijo1366_ECOLI_938_HISTD
   H2O + 2 NAD + histd -> 2 NADH + 3 H+ + L-Histidine  (cytosol)

424. ijo1366_ECOLI_488_PRAIS
   ATP + fpram -> ADP + Phosphate + 2 H+ + air  (cytosol)

425. ijo1366_ECOLI_363_AIRC2
   ATP + hco3 + air -> 5-phosphoribosyl-5-carboxyaminoimidazole + ADP + Phosphate + H+  (cytosol)

426. ijo1366_ECOLI_364_AMPMS2
   H2O + NAD + air -> NADH + 2 for + 3 H+ + 4ampm  (cytosol)

427. ijo1366_ECOLI_251_PMPK
   ATP + 4ampm -> ADP + 2mahmp  (cytosol)

428. ijo1366_ECOLI_153_2MAHMP
   H2O + 2mahmp -> Phosphate + H+ + 4ampm  (cytosol)

429. D-threonine acetaldehyde-lyase (glycine-forming)
   D-Threonine <-> Glycine + Acetaldehyde  (cytosol)

430. ijo1366_ECOLI_526_METAT
   H2O + ATP + L-Methionine -> Phosphate + PPi + S-Adenosyl-L-methionine  (cytosol)

431. S-Adenosyl-L-methionine hydrolase
   H2O + S-Adenosyl-L-methionine <-> 5mta + hom-L  (cytosol)

432. Lipoate synthase
   [4Fe-4S] iron-sulfur cluster + NAD + 2 S-Adenosyl-L-methionine + H+ + Octanoate (protein bound) -> [2Fe-2S] iron-sulfur cluster + NADH + 2 Fe2+ + 2 L-Methionine + 2 dad-5 + Lipoate (protein bound)  (cytosol)

433. ISC [2Fe-2S] Synthesis
   2 Fe2+ + fadh2 + 2 IscS with bound sulfur + IscU scaffold protein -> FAD + 6 H+ + 2 IscS sulfur acceptor protein + IscU with bound [2Fe-2S] cluster  (cytosol)

434. ISC Cysteine desulfuration
   L-Cysteine + IscS sulfur acceptor protein -> L-Alanine + IscS with bound sulfur  (cytosol)

435. MoaD sulfuration (nadh, assumed)
   NADH + IscS with bound sulfur + MoaD Protein with bound AMP -> NAD + AMP + IscS sulfur acceptor protein + MoaD Protein with thiocarboxylate  (cytosol)

436. Molybdopterin synthase
   Cyclic pyranopterin monophosphate; C18239 + cu2 + 2 MoaD Protein with thiocarboxylate -> 5 H+ + 2 MoaD Protein with carboxylate + Molybdopterin; C05924  (cytosol)

437. Molybdopterin synthase sulfurylase
   ATP + H+ + MoaD Protein with carboxylate -> PPi + MoaD Protein with bound AMP  (cytosol)

438. Molybdopterin adenylyltransferase
   ATP + H+ + Molybdopterin; C05924 -> PPi + Adenylated molybdopterin  (cytosol)

439. Molybdenum cofactor synthase
   2 H+ + Molybdate + Adenylated molybdopterin -> H2O + AMP + cu2 + Molybdenum cofactor; C18237  (cytosol)

440. Bis-molybdenum cofactor synthase
   Molybdenum cofactor; C18237 + Adenylated molybdopterin -> AMP + Bis-molybdenum cofactor + cu2  (cytosol)

441. Bis-molybdopterin guanine dinucleotide synthase (single GDP)
   GTP + H+ + Bis-molybdenum cofactor -> PPi + Bis-molybdopterin mono-guanine dinucleotide  (cytosol)

442. Bis-molybdopterin guanine dinucleotide synthase
   GTP + H+ + Bis-molybdopterin mono-guanine dinucleotide -> PPi + Bis-molybdopterin guanine dinucleotide  (cytosol)

443. ISC [2Fe-2S] Synthesis II
   2 Fe2+ + fadh2 + 2 IscS with bound sulfur + IscU with bound [2Fe-2S] cluster -> FAD + 6 H+ + 2 IscS sulfur acceptor protein + IscU with two bound [2Fe-2S] clusters  (cytosol)

444. ISC [4Fe-4S] Reduction
   2 H+ + fadh2 + IscU with two bound [2Fe-2S] clusters -> FAD + IscU with bound [4Fe-4S] cluster  (cytosol)

445. ISC [4Fe-4S] Transfer
   4 H+ + IscU with bound [4Fe-4S] cluster -> [4Fe-4S] iron-sulfur cluster + IscU scaffold protein  (cytosol)

446. Iron-sulfur cluster damage (nitrous oxide, spontaneous)
   2 [4Fe-4S] iron-sulfur cluster + 2 H+ + 2 no -> 2 [3Fe-4S] damaged iron-sulfur cluster + H2O + n2o + 2 fe3  (cytosol)

447. Iron-sulfur cluster repair
   [3Fe-4S] damaged iron-sulfur cluster + Fe2+ -> [4Fe-4S] iron-sulfur cluster  (cytosol)

448. ISC [2Fe-2S] regeneration
   [2Fe-1S] desulfurated iron-sulfur cluster + IscS with bound sulfur + IscU scaffold protein -> 4 H+ + IscS sulfur acceptor protein + IscU with bound [2Fe-2S] cluster  (cytosol)

449. ISC [2Fe-2S] Transfer
   4 H+ + IscU with bound [2Fe-2S] cluster -> [2Fe-2S] iron-sulfur cluster + IscU scaffold protein  (cytosol)

450. ijo1366_ECOLI_754_FCLT
   Fe2+ + ppp9 -> Heme + 2 H+  (cytosol)

451. SUF [2Fe-2S] Synthesis II
   H2O + ATP + 2 Fe2+ + fadh2 + SufBCD with bound [2Fe-2S] cluster + 2 SufSE with bound sulfur -> ADP + Phosphate + FAD + 7 H+ + SufBCD with two bound [2Fe-2S] clusters + 2 SufSE sulfur acceptor complex  (cytosol)

452. ijo1366_ECOLI_755_SHCHF
   Fe2+ + scl -> 3 H+ + Siroheme  (cytosol)

453. ijo1366_ECOLI_663_5DOAN
   H2O + dad-5 -> 5'-deoxyribose + Adenine  (cytosol)

454. Malonyl-CoA methyltransferase
   S-Adenosyl-L-methionine + Malonyl-CoA -> S-Adenosyl-homocysteine + Malonyl-CoA methyl ester  (cytosol)

455. 3-Oxo-glutaryl-[ACP] methyl ester synthase
   H+ + Malonyl-acyl-carrierprotein- + Malonyl-CoA methyl ester -> CoA + CO2 + 3-Oxo-glutaryl-[acyl-carrier protein] methyl ester  (cytosol)

456. 3-Oxo-glutaryl-[ACP] methyl ester reductase
   NADPH + H+ + 3-Oxo-glutaryl-[acyl-carrier protein] methyl ester -> NADP + 3-Hydroxyglutaryl-[acyl-carrier protein] methyl ester  (cytosol)

457. 3-Oxo-glutaryl-[ACP] methyl ester dehydratase
   3-Hydroxyglutaryl-[acyl-carrier protein] methyl ester -> H2O + Enoylglutaryl-[acyl-carrier protein] methyl ester  (cytosol)